Staphylococcus aureus subsp. aureus str. Newman SEED model (ModelSEED/ProjectNotebooks): Threonine and Homoserine Biosynthesis
Organism: Staphylococcus aureus subsp. aureus str. Newman
4 reactions and 5 genes.

- NAD + L-Homoserine ⇌ NADH + H+ + L-Aspartate4-semialdehyde in the cytosol. L-Homoserine:NAD+ oxidoreductase (EC 1.1.1.3), encoded by peg.1204.
- H2O + O-Phospho-L-homoserine → Phosphate + H+ + L-Threonine in the cytosol. O-Phospho-L-homoserine phospho-lyase (adding water) (EC 4.2.3.1), encoded by peg.1205.
- ATP + L-Aspartate + H+ ⇌ ADP + 4-Phospho-L-aspartate in the cytosol. ATP:L-aspartate 4-phosphotransferase (EC 2.7.2.4), encoded by (peg.1265) or (peg.1203).
- NADPH + 4-Phospho-L-aspartate → NADP + Phosphate + L-Aspartate4-semialdehyde in the cytosol. L-Aspartate-4-semialdehyde:NADP+ oxidoreductase (phosphorylating) (EC 1.2.1.11), encoded by peg.1266.